Path2Models BMID000000140870: Sulfur metabolism
Organism: Yersinia pestis (strain D106004)
14 reactions and 15 genes.
The model assigns no subsystems; reactions are grouped by the KEGG pathway of their KEGG reaction, so a group may be only a fragment of its pathway. Arrows are two-way because the pipeline did not curate directions.

reaction | equation | compartment | EC | gene rule | PMID
O3-acetyl-L-serine:hydrogen-sulfide 2-amino-2-carboxyethyltransferase | acetate + L-cysteine zwitterion <-> O-acetyl-L-serine zwitterion + hydrogen sulfide | intracellular | 2.5.1.47, 2.5.1.49, 2.5.1.65, 4.2.99.8 | YPD4_2622 or YPD4_2638 or YPD4_2758 or YPD4_3536 | -
acetyl-CoA:L-serine O-acetyltransferase | CoA + O-acetyl-L-serine zwitterion <-> acetyl-CoA(4-) + L-serine | intracellular | 2.3.1.30 | YPD4_0064 | -
O4-succinyl-L-homoserine:hydrogen sulfide S-(3-amino-3-carboxypropyl)transferase | O-succinyl-L-homoserinate(1-) + hydrogen sulfide <-> homocysteine zwitterion + succinate(2-) | intracellular | 2.5.1.-, 2.5.1.48, 4.2.99.9 | YPD4_0099 | -
Taurine, 2-oxoglutarate:O2 oxidoreductase (sulfite-forming) | CO(2) + ammonioacetaldehyde + succinate(2-) + HSO(3)(-) <-> 2-oxoglutarate + taurine + dioxygen | intracellular | 1.14.11.17 | YPD4_0162 | -
hydrogen-sulfide:NADP+ oxidoreductase | 3 H2O + 3 NADP(+) + hydrogen sulfide <-> 3 H(+) + 3 NADPH + HSO(3)(-) | intracellular | 1.8.1.2, 1.8.2.2 | YPD4_2955 or YPD4_2956 | -
adenosine 3',5'-bisphosphate,sulfite:oxidized-thioredoxin oxidoreductase (3'-phosphoadenosine-5'-phosphosulfate -forming) | H(+) + thioredoxin disulfide + adenosine 3',5'-bisphosphate + HSO(3)(-) <-> thioredoxin + 3'-phosphoadenosine-5'-phosphosulfate | intracellular | 1.8.4.8 | YPD4_2954 | -
ATP:adenylylsulfate 3'-phosphotransferase | H(+) + 3'-phosphoadenosine-5'-phosphosulfate + ADP <-> adenosine 5'-phosphosulfate + ATP | intracellular | 2.7.1.25 | YPD4_2949 or YPD4_3226 | -
ATP:sulfate adenylyltransferase | H(+) + ATP + sulfate <-> diphosphate(3-) + adenosine 5'-phosphosulfate | intracellular | 2.7.7.4 | YPD4_2950 or YPD4_2951 | -
3'-Phospho-5'-adenylyl sulfate 3'-phosphohydrolase | H2O + 3'-phosphoadenosine-5'-phosphosulfate <-> adenosine 5'-phosphosulfate + phosphate | intracellular | 3.1.3.7 | YPD4_3226 or YPD4_2949 | -
ADP:sulfate adenylyltransferase | H(+) + sulfate + ADP <-> adenosine 5'-phosphosulfate + phosphate | intracellular | 2.7.7.5 | YPD4_2950 or YPD4_2951 | -
Adenylylsulfate sulfohydrolase | H2O + adenosine 5'-phosphosulfate <-> 2 H(+) + AMP + sulfate | intracellular | 3.6.2.1 | YPD4_2950 or YPD4_2951 | -
Hydrogen-sulfide:ferredoxin oxidoreductase | 8 H(+) + 3 reduced ferredoxin + HSO(3)(-) <-> 3 oxidized ferredoxin + 3 H2O + hydrogen sulfide | intracellular | 1.8.7.1 | YPD4_2955 or YPD4_2956 | -
hydrogen-sulfide:acceptor oxidoreductase | 3 H2O + hydrogen sulfide + an oxidized electron acceptor <-> 6 H(+) + AH2 + HSO(3)(-) | intracellular | 1.8.99.1 | YPD4_2955 or YPD4_2956 | -
Succinyl-CoA:L-homoserine O-succinyltransferase | CoA + O-succinyl-L-homoserinate(1-) <-> L-homoserine zwitterion + succinyl-CoA(5-) | intracellular | 2.3.1.46 | YPD4_3281 | -

Genes: YPD4_2950, YPD4_2951, YPD4_2949, YPD4_3226, YPD4_0099, YPD4_2622, YPD4_2638, YPD4_2758, YPD4_3536, YPD4_0064, YPD4_3281, YPD4_0162, YPD4_2954, YPD4_2955, YPD4_2956